Nicotinate and nicotinamide metabolism in Lactobacillus gallinarum DSM 10532 = JCM 2011
Subsystem of Lactobacillus gallinarum DSM 10532 = JCM 2011 (Tjmoutinho/Lactobacillus), a genome-scale metabolic model of Lactobacillus gallinarum DSM 10532 = JCM 2011. It holds 9 reactions and 7 genes.
The model file names no subsystems; reactions are grouped by the subsystem or pathway that their identifiers have in BiGG, VMH, KEGG or MetaCyc, so a group may be only a fragment of its pathway.

1. ATP:NAD+ 2'-phosphotransferase, EC 2.7.1.23
   ATP + NAD <=> NADP + ADP + H+  (cytosol)
   Genes: 1423748_._3_._peg_._1688

2. Nicotinate D-ribonucleotide phosphohydrolase, EC 3.1.3.5
   H2O + Nicotinate ribonucleotide => Phosphate + Nicotinate D-ribonucleoside  (cytosol)
   Genes: 1423748_._3_._peg_._1201

3. Nicotinamide ribonucleotide phosphohydrolase, EC 3.1.3.5
   H2O + Nicotinamide ribonucleotide => Phosphate + N-Ribosylnicotinamide  (cytosol)
   Genes: 1423748_._3_._peg_._1201

4. ATP:N-ribosylnicotinamide 5'-phosphotransferase, EC 2.7.1.22
   ATP + N-Ribosylnicotinamide <=> ADP + H+ + Nicotinamide ribonucleotide  (cytosol)
   Genes: 1423748_._3_._peg_._1730

5. ATP:nicotinamide-nucleotide adenylyltransferase, EC 2.7.7.1, 2.7.7.18
   ATP + Nicotinamide ribonucleotide <=> NAD + PPi  (cytosol)
   Genes: 1423748_._3_._peg_._1278

6. Nicotinate-nucleotide:pyrophosphate phosphoribosyltransferase (carboxylating), EC 2.4.2.19
   H+ + PRPP + Quinolinate => CO2 + PPi + Nicotinate ribonucleotide  (cytosol)
   Genes: 1423748_._3_._peg_._1558

7. ATP:nicotinamide-nucleotide adenylyltransferase, EC 2.7.7.1, 2.7.7.18
   ATP + Nicotinate ribonucleotide <=> PPi + Deamido-NAD  (cytosol)
   Genes: 1423748_._3_._peg_._1278 or 1423748_._3_._peg_._1278

8. deamido-NAD+:ammonia ligase (AMP-forming), EC 6.3.1.5, 6.3.5.1
   ATP + NH3 + Deamido-NAD => NAD + PPi + AMP + 2 H+  (cytosol)
   Genes: 1423748_._3_._peg_._1572

9. Nicotinate D-ribonucleotide:diphosphate phosphoribosyltransferase, EC 2.4.2.11
   PPi + Nicotinate ribonucleotide <=> PRPP + Niacin  (cytosol)
   Genes: 1423748_._3_._peg_._1571

Genes: 1423748_._3_._peg_._1201, 1423748_._3_._peg_._1558, 1423748_._3_._peg_._1278, 1423748_._3_._peg_._1571, 1423748_._3_._peg_._1730, 1423748_._3_._peg_._1688, 1423748_._3_._peg_._1572